Pentose and glucuronate interconversions in Anaerococcus tetradius
Subsystem of 33036.3 (emmamglass/ProbioticsAndWomensHealth), a genome-scale metabolic model of Anaerococcus tetradius. It holds 6 reactions and 6 genes.
The model file names no subsystems; reactions are grouped by the subsystem or pathway that their identifiers have in BiGG, VMH, KEGG or MetaCyc, so a group may be only a fragment of its pathway.
The model names genes by KEGG entries, such as apr:Apre_1602. These are probably homologs, not this organism's own genes.

1. D-Mannonate:NAD+ 5-oxidoreductase (rxn01775_c), EC 1.1.1.57
   D-Mannonate + NAD <=> NADH + D-Fructuronate + H+  (cytosol)
   Genes: apr:Apre_1602

2. D-glucuronate aldose-ketose-isomerase (rxn15213_c), EC 5.3.1.12
   beta-D-Glucuronic acid <=> D-Fructuronate  (cytosol)
   Genes: apr:Apre_1600

3. 2,5-dioxopentanoate:NADP+ 5-oxidoreductase (rxn00196_c), EC 1.2.1.26, 1.2.1.3
   2,5-Dioxopentanoate + H2O + NADP <=> NADPH + 2-Oxoglutarate + 2 H+  (cytosol)
   Genes: apr:Apre_1244 or apr:Apre_0503

4. beta-D-glucuronoside glucuronosohydrolase (rxn15210_c), EC 3.2.1.31
   Glucuronide + H2O <=> Alcohol + beta-D-Glucuronic acid  (cytosol)
   Genes: lacy:A4V08_11330

5. D-mannonate hydro-lyase (rxn03885_c), EC 4.2.1.8
   D-Mannonate => 2-keto-3-deoxygluconate + H2O  (cytosol)
   Genes: apr:Apre_1601

6. D-Galacturonate aldose-ketose-isomerase (rxn15293_c), EC 5.3.1.12
   galacturonate <=> D-Tagaturonate  (cytosol)
   Genes: apr:Apre_1600

Genes: apr:Apre_1602, apr:Apre_1244, apr:Apre_0503, lacy:A4V08_11330, apr:Apre_1601, apr:Apre_1600